Glutathione metabolism in Escherichia coli KTE77
Subsystem of AGORA2 Escherichia coli KTE77, a genome-scale metabolic model of Escherichia coli KTE77, version 2.01. It holds 11 reactions and 23 genes.

1. Alanyl Aminopeptidase (Cys-Gly), EC 3.4.11.1, 3.4.11.2, 3.4.11.23, 3.4.13.-, 3.4.13.18
   L-cysteinylglycine + Water -> L-cysteine + Glycine  (cytosol)
   Genes: (WP_001018194.1 or A1UQ_RS19210) or A1UQ_RS20620 or A1UQ_RS07930 or A1UQ_RS15220 or A1UQ_RS18770 or A1UQ_RS15740 or A1UQ_RS07285 or (A1UQ_RS20415 or A1UQ_RS15740)

2. Gamma-Glutamylcysteine Synthetase, EC 6.3.2.2
   ATP + L-cysteine + L-glutamate -> ADP + gamma-L-Glutamyl-L-cysteine + proton + hydrogenphosphate  (cytosol)
   Genes: WP_000611804.1 or A1UQ_RS06445 or WP_001130654.1

3. Glutathione Synthetase, EC 6.3.2.3
   ATP + gamma-L-Glutamyl-L-cysteine + Glycine -> ADP + Reduced glutathione + proton + hydrogenphosphate  (cytosol)
   Genes: WP_000593273.1 or A1UQ_RS05185

4. Glutathione: 15-HPETE oxidoreductase
   15(S)-HPETE(1-) + 2 Reduced glutathione <-> Oxidized glutathione + Water + (15S)-15-Hydroxy-5,8,11-cis-13-trans-eicosatetraenoate  (cytosol)
   Genes: WP_001154168.1 or A1UQ_RS11520

5. glutathione disulfide reductase, EC 1.8.1.7
   2 Reduced glutathione + Nicotinamide adenine dinucleotide phosphate <-> Oxidized glutathione + proton + Nicotinamide adenine dinucleotide phosphate - reduced  (cytosol)
   Genes: WP_000160808.1 or A1UQ_RS02480

6. Glutathione Peroxidase, EC 1.11.1.9
   2 Reduced glutathione + Hydrogen peroxide -> Oxidized glutathione + 2 Water  (cytosol)
   Genes: (WP_001154168.1 or A1UQ_RS11520) or (WP_001154168.1 or A1UQ_RS11520)

7. 5-Oxoproline Amidohydrolase (ATP-Hydrolysing) (Ir), EC 3.5.2.9
   5-oxoprolinate + ATP + 2 Water -> ADP + L-glutamate + proton + hydrogenphosphate  (cytosol)
   Genes: A1UQ_RS05225 or WP_000105566.1

8. (5-Glutamyl)-peptide:amino-acid 5-glutamyltransferase, EC 2.3.2.2
   L-3-Cyanoalanine + L-glutamate + proton <-> gamma-Glutamyl-beta-cyanoalanine + Water  (cytosol)
   Genes: WP_000595082.1 or A1UQ_RS02735

9. (5-Glutamyl)-peptide:amino-acid 5-glutamyltransferase, EC 2.3.2.2
   L-3-Cyanoalanine + L-glutamate + 2 proton -> gamma-Glutamyl-3-aminopropiononitrile + Carbon dioxide + Water  (cytosol)
   Genes: WP_000595082.1 or A1UQ_RS02735

10. Gamma-glutamyltransferase, EC 2.3.2.2
   L-cysteinylglycine + L-glutamate -> Reduced glutathione + Water  (cytosol)
   Genes: WP_000595082.1 or A1UQ_RS02735

11. trypanothione:hydroperoxide oxidoreductase
   N1,N8-Bis(glutathionyl)spermidine + Hydroperoxide <-> Water + ROH + Trypanothione disulfide  (cytosol)
   Genes: WP_001068682.1